Sulfur relay system - Citrobacter sp. XT1-2-2
KEGG pathway cix04122
Organism: Citrobacter sp. XT1-2-2 (Prokaryotes > Bacteria > Enterobacteria > Citrobacter)
Derived from the reference map by orthology, which does not show that the pathway is active here.
Only part of this genome's gene assignments is listed here.
Class: Genetic Information Processing > Folding, sorting and degradation

Interactions and regulation (reference wiring, genes placed by orthology):
iscS activates sseA.
iscS activates tusA.
tusA activates tusD.
tusD activates tusC and tusE.
tusE activates mnmA by binding.
moaD binds moeB.
moaD activates moaE.
M4I31_13400 [ynjE] is linked to iscS (relation type not given).
iscS activates moeB.
tusB activates tusC.
iscS activates thiI.
thiI binds M4I31_22395 [thiF].
thiS activates M4I31_22395 [thiF].

Genes:
mnmA (M4I31_13800): tRNA 2-thiouridine(34) synthase MnmA [K00566; EC 2.8.1.13]
sseA (M4I31_06555): 3-mercaptopyruvate sulfurtransferase [K01011; EC 2.8.1.1, 2.8.1.2]
M4I31_22395: HesA\/MoeB\/ThiF family protein [K03148; EC 2.7.7.73]
thiI (M4I31_17810): tRNA 4-thiouridine(8) synthase ThiI [K03151; EC 2.8.1.4]
thiS (M4I31_22400): sulfur carrier protein [K03154]
moaE (M4I31_15685): molybdopterin synthase catalytic subunit MoaE [K03635; EC 2.8.1.12]
moaD (M4I31_15690): sulfur-carrier protein [K03636]
moaC (M4I31_15695): cyclic pyranopterin monophosphate synthase MoaC [K03637; EC 4.6.1.17]
moaB (M4I31_15700): molybdenum cofactor biosynthesis protein B [K03638; EC 2.7.7.75]
moaA (M4I31_15705): GTP 3',8-cyclase MoaA [K03639; EC 4.1.99.22]
mog (M4I31_20130): molybdopterin adenylyltransferase [K03831; EC 2.7.7.75]
tusA (M4I31_01340): tRNA 2-thiouridine synthesizing protein A [K04085; EC 2.8.1.-]
iscS (M4I31_06505): cysteine desulfurase [K04487; EC 2.8.1.7]
tusD (M4I31_01940): tRNA 2-thiouridine synthesizing protein D [K07235; EC 2.8.1.-]
tusC (M4I31_01945): tRNA 2-thiouridine synthesizing protein C [K07236]
tusB (M4I31_01950): tRNA 2-thiouridine synthesizing protein B [K07237]
tusE (M4I31_14850): tRNA 2-thiouridine synthesizing protein E [K11179; EC 2.8.1.-]
M4I31_13400: sulfurtransferase [K21028; EC 2.8.1.11]
moeB (M4I31_15475): molybdopterin-synthase adenylyltransferase MoeB [K21029; EC 2.7.7.80]
